One subsystem of AGORA2 Lactobacillus paracasei CRF28, a genome-scale metabolic model of Lactobacillus paracasei CRF28, version 2.01: 132 reactions and 58 genes.
Reactions are grouped by the subsystem they have in other AGORA2 strains.

1. 14-methyl-hexa-decanoyl-ACP[acyl-carrier-protein] transferase, EC 2.3.1.180
   14-methyl-hexa-decanoyl-ACP + CoA <-> acyl carrier protein + fa12coa,Anteiso-C17:0 CoA Anteisoheptadecanoyl-CoA  (cytoplasm)
   Genes: LCACRF28_RS03830

2. 2-methylbutanoyl-CoA[acyl-carrier-protein] transferase, EC 2.3.1.180
   2-methylbutanoyl-CoA(4-) + acyl carrier protein <-> 2-methylbutanoyl-ACP,2-methylbutyryl-ACP + CoA  (cytoplasm)
   Genes: LCACRF28_RS03830

3. 12-methyl-tetra-decanoyl-ACP[acyl-carrier-protein] transferase, EC 2.3.1.180
   12-methyl-tetra-decanoyl-ACP + CoA <-> acyl carrier protein + fa4coa,Anteiso-C15:0 CoA Anteisopentadecanoyl-CoA  (cytoplasm)
   Genes: LCACRF28_RS03830

4. 2-methylpropionyl-CoA[acyl-carrier-protein] transferase, EC 2.3.1.180
   acyl carrier protein + isobutyryl-CoA(4-) <-> 2-methylpropionyl-ACP,isobutyryl-ACP + CoA  (cytoplasm)
   Genes: LCACRF28_RS03830

5. 14-methyl-pentadecanoyl-ACP[acyl-carrier-protein] transferase, EC 2.3.1.180
   14-methyl-pentadecanoyl-ACP + CoA <-> acyl carrier protein + fa6coa,Iso-C16:0 CoA Isohexadecanoyl-CoA  (cytoplasm)
   Genes: LCACRF28_RS03830

6. 15-methyl-hexa-decanoyl-ACP[acyl-carrier-protein] transferase, EC 2.3.1.180
   15-methyl-hexa-decanoyl-ACP + CoA <-> acyl carrier protein + fa11coa, Iso-C17:0 CoA Isoheptadecanoyl-CoA  (cytoplasm)
   Genes: LCACRF28_RS03830

7. 13-methyl-tetra-decanoyl-ACP[acyl-carrier-protein] transferase, EC 2.3.1.180
   13-methyl-tetra-decanoyl-ACP + CoA <-> acyl carrier protein + fa3coa,Iso-C15:0 CoA Isopentadecanoyl-CoA  (cytoplasm)
   Genes: LCACRF28_RS03830

8. 12-methyl-tridecanoyl-ACP[acyl-carrier-protein] transferase, EC 2.3.1.180
   12-methyl-tridecanoyl-ACP + CoA <-> acyl carrier protein + fa1coa,Iso-C14:0 CoA Isotetradecanoyl-CoA  (cytoplasm)
   Genes: LCACRF28_RS03830

9. 3-methylbutanoyl-CoA[acyl-carrier-protein] transferase, EC 2.3.1.180
   acyl carrier protein + Isovaleryl-CoA <-> 3-methylbutanoyl-ACP,isovaleryl-ACP + CoA  (cytoplasm)
   Genes: LCACRF28_RS03830

10. hexadecanoyl-ACP[acyl-carrier-protein] transferase, EC 2.3.1.180
   CoA + Palmitoyl-ACP (n-C16:0ACP) <-> acyl carrier protein + Palmitoyl-CoA (n-C16:0CoA)  (cytoplasm)
   Genes: LCACRF28_RS03830

11. stearyl-ACP[acyl-carrier-protein] transferase, EC 2.3.1.180
   CoA + Octadecanoyl-ACP (n-C18:0ACP) <-> acyl carrier protein + Stearoyl-CoA (n-C18:0CoA)  (cytoplasm)
   Genes: LCACRF28_RS03830

12. tetradecanoyl-ACP[acyl-carrier-protein] transferase, EC 2.3.1.180
   CoA + Myristoyl-ACP (n-C14:0ACP) <-> acyl carrier protein + Tetradecanoyl-CoA (n-C14:0CoA)  (cytoplasm)
   Genes: LCACRF28_RS03830

13. myristoyl-1-acylglycerol-3-phosphate O-acyltransferase, EC 2.3.1.51
   1-tetradecanoyl-sn-glycerol 3-phosphate + Tetradecanoyl-CoA (n-C14:0CoA) -> CoA + 1,2-ditetradecanoyl-sn-glycerol 3-phosphate  (cytoplasm)
   Genes: WP_003564418.1 or LCACRF28_RS06850 or WP_003564424.1 or WP_003575293.1

14. CDP-diacylglycerol synthetase (n-C14:0), EC 2.7.7.41
   CTP + H+ + 1,2-ditetradecanoyl-sn-glycerol 3-phosphate -> CDP-1,2-ditetradecanoylglycerol + Diphosphate  (cytoplasm)
   Genes: LCACRF28_RS0113960 or WP_003565800.1

15. Phosphatidylglycerol synthase (n-C14:0), EC 2.7.8.5
   CDP-1,2-ditetradecanoylglycerol + Glycerol 3-phosphate -> CMP + H+ + Phosphatidylglycerophosphate (ditetradecanoyl, n-C14:0)  (cytoplasm)
   Genes: LCACRF28_RS09965 or WP_003569518.1

16. phosphatidylglycerol phosphate phosphatase (n-C14:0), EC 3.1.3.27
   H2O + Phosphatidylglycerophosphate (ditetradecanoyl, n-C14:0) -> Phosphatidylglycerol (ditetradecanoyl, n-C14:0) + phosphate  (cytoplasm)
   Genes: WP_003566812.1

17. myristoyl-cardiolipin synthase, EC 2.7.8.-
   2 Phosphatidylglycerol (ditetradecanoyl, n-C14:0) <-> cardiolipin (tetratetradecanoyl, n-C14:0) + Glycerol  (cytoplasm)
   Genes: LCACRF28_RS08350

18. palmitoyl-cardiolipin synthase, EC 2.7.8.-
   2 Phosphatidylglycerol (dihexadecanoyl, n-C16:0) <-> cardiolipin (tetrahexadecanoyl, n-C16:0) + Glycerol  (cytoplasm)
   Genes: LCACRF28_RS08350

19. stearoyl-cardiolipin synthase, EC 2.7.8.-
   2 Phosphatidylglycerol (dioctadecanoyl, n-C18:0) <-> cardiolipin (tetraoctadecanoyl, n-C18:0) + Glycerol  (cytoplasm)
   Genes: LCACRF28_RS08350

20. anteisopentadecanoyl-cardiolipin synthase, EC 2.7.8.-
   2 Phosphatidylglycerol (12-methyl-tetradecanoyl, anteiso-C15) <-> cardiolipin (12-methyl-tetradecanoyl, anteiso-C15) + Glycerol  (cytoplasm)
   Genes: LCACRF28_RS08350

21. anteisoheptadecanoyl-cardiolipin synthase, EC 2.7.8.-
   2 Phosphatidylglycerol (14-methyl-hexadecanoyl, anteiso-C17) <-> cardiolipin (14-methyl-hexadecanoyl, anteiso-C17) + Glycerol  (cytoplasm)
   Genes: LCACRF28_RS08350

22. isotetradecanoyl-cardiolipin synthase, EC 2.7.8.-
   2 Phosphatidylglycerol (12-methyltridecanoyl, iso-C14) <-> cardiolipin (12-methyl-tridecanoyl, iso-C14) + Glycerol  (cytoplasm)
   Genes: LCACRF28_RS08350

23. isopentadecanoyl-cardiolipin synthase, EC 2.7.8.-
   2 Phosphatidylglycerol (13-methyltetradecanoyl, iso-C15) <-> cardiolipin (13-methyl-tetradecanoyl, iso-C15) + Glycerol  (cytoplasm)
   Genes: LCACRF28_RS08350

24. isohexadecanoyl-cardiolipin synthase, EC 2.7.8.-
   2 Phosphatidylglycerol (14-methylpentadecanoyl, iso-C16) <-> cardiolipin (14-methyl-pentadecanoyl, iso-C16) + Glycerol  (cytoplasm)
   Genes: LCACRF28_RS08350

25. isoheptadecanoyl-cardiolipin synthase, EC 2.7.8.-
   2 Phosphatidylglycerol (15-methyl-hexadecanoyl, iso-C17) <-> cardiolipin (15-methyl-hexadecanoyl, iso-C17) + Glycerol  (cytoplasm)
   Genes: LCACRF28_RS08350

26. Glycerol dehydrogenase, EC 1.1.1.6
   Glycerol + NAD+ -> glycerone + H+ + NADH  (cytoplasm)
   Genes: LCACRF28_RS00275 or WP_003586123.1 or LCACRF28_RS00275 or WP_003586123.1

27. dihydroxyacetone kinase, EC 2.7.1.29
   ATP + glycerone -> ADP + Dihydroxyacetone phosphate + H+  (cytoplasm)
   Genes: LCACRF28_RS12160 or LCACRF28_RS12155

28. Alkaline Phosphatase, EC 3.1.3.1
   Dihydroxyacetone phosphate + H2O -> glycerone + phosphate  (cytoplasm)
   Genes: WP_032786801.1

29. Glycerol-3-Phosphate Dehydrogenase (NAD), EC 1.1.1.94
   Glycerol 3-phosphate + NAD+ <-> Dihydroxyacetone phosphate + H+ + NADH  (cytoplasm)
   Genes: LCACRF28_RS09840 or LCACRF28_RS09840

30. Acyl-CoA:glycerone-phosphate O-acyltransferase
   Acyl coenzyme A + Dihydroxyacetone phosphate <-> 1-acylglycerone 3-phosphate(2-) + CoA + H+  (cytoplasm)
   Genes: LCACRF28_RS11730 or WP_003573694.1

31. Glycerol Kinase, EC 2.7.1.30
   ATP + Glycerol -> ADP + Glycerol 3-phosphate + H+  (cytoplasm)
   Genes: WP_003569146.1 or LCACRF28_RS01640 or LCACRF28_RS11090 or WP_003585725.1

32. glycerol-3-phosphate acyltransferase (C12:0), EC 2.3.1.15
   Dodecanoyl-ACP (n-C12:0ACP) + Glycerol 3-phosphate -> 1-acyl-sn-glycerol 3-phosphate(2-) + acyl carrier protein  (cytoplasm)
   Genes: WP_003565428.1 or (LCACRF28_RS06730 and LCACRF28_RS07675)

33. 1-tetradecanoyl-sn-glycerol 3-phosphate O-acyltransferase (n-C12:0), EC 2.3.1.51
   1-acyl-sn-glycerol 3-phosphate(2-) + Dodecanoyl-ACP (n-C12:0ACP) -> acyl carrier protein + 1,2-didodecanoyl-sn-glycerol 3-phosphate  (cytoplasm)
   Genes: WP_003564424.1 or LCACRF28_RS06850 or WP_003564418.1 or WP_003575293.1

34. CDP-diacylglycerol synthetase (n-C12:0), EC 2.7.7.41
   CTP + H+ + 1,2-didodecanoyl-sn-glycerol 3-phosphate -> CDP-1,2-didodecanoylglycerol + Diphosphate  (cytoplasm)
   Genes: WP_003565800.1 or LCACRF28_RS0113960

35. Phosphatidylglycerol synthase (n-C12:0), EC 2.7.8.5
   CDP-1,2-didodecanoylglycerol + Glycerol 3-phosphate -> CMP + H+ + Phosphatidylglycerophosphate (didodecanoyl, n-C12:0)  (cytoplasm)
   Genes: WP_003569518.1 or LCACRF28_RS09965

36. phosphatidylglycerol phosphate phosphatase (n-C14:0), EC 3.1.3.27
   H2O + Phosphatidylglycerophosphate (didodecanoyl, n-C12:0) -> Phosphatidylglycerol (didodecanoyl, n-C12:0) + phosphate  (cytoplasm)
   Genes: WP_003566812.1

37. glycerol-3-phosphate acyltransferase (C14:0), EC 2.3.1.15
   Glycerol 3-phosphate + Myristoyl-ACP (n-C14:0ACP) -> 1-tetradecanoyl-sn-glycerol 3-phosphate + acyl carrier protein  (cytoplasm)
   Genes: WP_003565428.1 or (LCACRF28_RS06730 and LCACRF28_RS07675)

38. 1-tetradecanoyl-sn-glycerol 3-phosphate O-acyltransferase (n-C14:0), EC 2.3.1.51
   1-tetradecanoyl-sn-glycerol 3-phosphate + Myristoyl-ACP (n-C14:0ACP) -> acyl carrier protein + 1,2-ditetradecanoyl-sn-glycerol 3-phosphate  (cytoplasm)
   Genes: WP_003564424.1 or LCACRF28_RS06850 or WP_003564418.1 or WP_003575293.1

39. glycerol-3-phosphate acyltransferase (C14:1), EC 2.3.1.15
   Glycerol 3-phosphate + cis-tetradec-7-enoyl-[acyl-carrier protein] (n-C14:1) -> 1-tetradec-7-enoyl-sn-glycerol 3-phosphate + acyl carrier protein  (cytoplasm)
   Genes: WP_003565428.1 or (LCACRF28_RS07675 and LCACRF28_RS06730)

40. 1-tetradec-7-enoyl-sn-glycerol 3-phosphate O-acyltransferase (n-C14:1), EC 2.3.1.51
   1-tetradec-7-enoyl-sn-glycerol 3-phosphate + cis-tetradec-7-enoyl-[acyl-carrier protein] (n-C14:1) -> acyl carrier protein + 1,2-ditetradec-7-enoyl-sn-glycerol 3-phosphate  (cytoplasm)
   Genes: WP_003564424.1 or LCACRF28_RS06850 or WP_003564418.1 or WP_003575293.1

41. CDP-diacylglycerol synthetase (n-C14:1), EC 2.7.7.41
   CTP + H+ + 1,2-ditetradec-7-enoyl-sn-glycerol 3-phosphate -> CDP-1,2-ditetradec-7-enoylglycerol + Diphosphate  (cytoplasm)
   Genes: WP_003565800.1 or LCACRF28_RS0113960

42. Phosphatidylglycerol synthase (n-C14:1), EC 2.7.8.5
   CDP-1,2-ditetradec-7-enoylglycerol + Glycerol 3-phosphate -> CMP + H+ + Phosphatidylglycerophosphate (ditetradec-7-enoyl, n-C14:1)  (cytoplasm)
   Genes: WP_003569518.1 or LCACRF28_RS09965

43. phosphatidylglycerol phosphate phosphatase (n-C14:1), EC 3.1.3.27
   H2O + Phosphatidylglycerophosphate (ditetradec-7-enoyl, n-C14:1) -> Phosphatidylglycerol (ditetradec-7-enoyl, n-C14:1) + phosphate  (cytoplasm)
   Genes: WP_003566812.1

44. glycerol-3-phosphate acyltransferase (C16:0), EC 2.3.1.15
   Glycerol 3-phosphate + Palmitoyl-ACP (n-C16:0ACP) -> 1-hexadecanoyl-sn-glycerol 3-phosphate + acyl carrier protein  (cytoplasm)
   Genes: WP_003565428.1 or (LCACRF28_RS07675 and LCACRF28_RS06730)

45. palmitoyl-1-acylglycerol-3-phosphate O-acyltransferase, EC 2.3.1.51
   1-hexadecanoyl-sn-glycerol 3-phosphate + Palmitoyl-CoA (n-C16:0CoA) -> CoA + 1,2-dihexadecanoyl-sn-glycerol 3-phosphate  (cytoplasm)
   Genes: WP_003564424.1 or LCACRF28_RS06850 or WP_003564418.1 or WP_003575293.1

46. CDP-diacylglycerol synthetase (n-C16:0), EC 2.7.7.41
   CTP + H+ + 1,2-dihexadecanoyl-sn-glycerol 3-phosphate -> CDP-1,2-dihexadecanoylglycerol + Diphosphate  (cytoplasm)
   Genes: LCACRF28_RS0113960 or WP_003565800.1

47. Phosphatidylglycerol synthase (n-C16:0), EC 2.7.8.5
   CDP-1,2-dihexadecanoylglycerol + Glycerol 3-phosphate -> CMP + H+ + Phosphatidylglycerophosphate (dihexadecanoyl, n-C16:0)  (cytoplasm)
   Genes: LCACRF28_RS09965 or WP_003569518.1

48. phosphatidylglycerol phosphate phosphatase (n-C16:0), EC 3.1.3.27
   H2O + Phosphatidylglycerophosphate (dihexadecanoyl, n-C16:0) -> Phosphatidylglycerol (dihexadecanoyl, n-C16:0) + phosphate  (cytoplasm)
   Genes: WP_003566812.1

49. 1-hexadecanoyl-sn-glycerol 3-phosphate O-acyltransferase (n-C16:0), EC 2.3.1.51
   1-hexadecanoyl-sn-glycerol 3-phosphate + Palmitoyl-ACP (n-C16:0ACP) -> acyl carrier protein + 1,2-dihexadecanoyl-sn-glycerol 3-phosphate  (cytoplasm)
   Genes: WP_003575293.1 or WP_003564424.1 or WP_003564418.1 or LCACRF28_RS06850

50. glycerol-3-phosphate acyltransferase (C16:1), EC 2.3.1.15
   Glycerol 3-phosphate + cis-hexadec-9-enoyl-[acyl-carrier protein] (n-C16:1) -> 1-hexadec-9-enoyl-sn-glycerol 3-phosphate + acyl carrier protein  (cytoplasm)
   Genes: WP_003565428.1 or (LCACRF28_RS06730 and LCACRF28_RS07675)

51. 1-hexadec-7-enoyl-sn-glycerol 3-phosphate O-acyltransferase (n-C16:1), EC 2.3.1.51
   1-hexadec-9-enoyl-sn-glycerol 3-phosphate + cis-hexadec-9-enoyl-[acyl-carrier protein] (n-C16:1) -> acyl carrier protein + 1,2-dihexadec-9-enoyl-sn-glycerol 3-phosphate  (cytoplasm)
   Genes: WP_003575293.1 or WP_003564418.1 or LCACRF28_RS06850 or WP_003564424.1

52. CDP-diacylglycerol synthetase (n-C16:1), EC 2.7.7.41
   CTP + H+ + 1,2-dihexadec-9-enoyl-sn-glycerol 3-phosphate -> CDP-1,2-dihexadec-9-enoylglycerol + Diphosphate  (cytoplasm)
   Genes: LCACRF28_RS0113960 or WP_003565800.1

53. Phosphatidylglycerol synthase (n-C16:1), EC 2.7.8.5
   CDP-1,2-dihexadec-9-enoylglycerol + Glycerol 3-phosphate -> CMP + H+ + Phosphatidylglycerophosphate (dihexadec-9-enoyl, n-C16:1)  (cytoplasm)
   Genes: LCACRF28_RS09965 or WP_003569518.1

54. phosphatidylglycerol phosphate phosphatase (n-C16:1), EC 3.1.3.27
   H2O + Phosphatidylglycerophosphate (dihexadec-9-enoyl, n-C16:1) -> Phosphatidylglycerol (dihexadec-9-enoyl, n-C16:1) + phosphate  (cytoplasm)
   Genes: WP_003566812.1

55. glycerol-3-phosphate acyltransferase (C18:0), EC 2.3.1.15
   Glycerol 3-phosphate + Octadecanoyl-ACP (n-C18:0ACP) -> 1-octadecanoyl-sn-glycerol 3-phosphate + acyl carrier protein  (cytoplasm)
   Genes: WP_003565428.1 or (LCACRF28_RS06730 and LCACRF28_RS07675)

56. stearoyl-1-acylglycerol-3-phosphate O-acyltransferase, EC 2.3.1.51
   1-octadecanoyl-sn-glycerol 3-phosphate + Stearoyl-CoA (n-C18:0CoA) -> CoA + 1,2-dioctadecanoyl-sn-glycerol 3-phosphate  (cytoplasm)
   Genes: WP_003575293.1 or LCACRF28_RS06850 or WP_003564418.1 or WP_003564424.1

57. CDP-diacylglycerol synthetase (n-C18:0), EC 2.7.7.41
   CTP + H+ + 1,2-dioctadecanoyl-sn-glycerol 3-phosphate -> CDP-1,2-dioctadecanoylglycerol + Diphosphate  (cytoplasm)
   Genes: WP_003565800.1 or LCACRF28_RS0113960

58. Phosphatidylglycerol synthase (n-C18:0), EC 2.7.8.5
   CDP-1,2-dioctadecanoylglycerol + Glycerol 3-phosphate -> CMP + H+ + Phosphatidylglycerophosphate (dioctadecanoyl, n-C18:0)  (cytoplasm)
   Genes: LCACRF28_RS09965 or WP_003569518.1

59. phosphatidylglycerol phosphate phosphatase (n-C18:0), EC 3.1.3.27
   H2O + Phosphatidylglycerophosphate (dioctadecanoyl, n-C18:0) -> Phosphatidylglycerol (dioctadecanoyl, n-C18:0) + phosphate  (cytoplasm)
   Genes: WP_003566812.1

60. Phosphatidylserine syntase (n-C18:0), EC 2.7.8.8
   CDP-1,2-dioctadecanoylglycerol + L-serine -> CMP + H+ + phosphatidylserine (dioctadecanoyl, n-C18:0)  (cytoplasm)

61. Phosphatidylserine decarboxylase (n-C18:0), EC 4.1.1.65
   H+ + phosphatidylserine (dioctadecanoyl, n-C18:0) -> CO2 + phosphatidylethanolamine (dioctadecanoyl, n-C18:0)  (cytoplasm)

62. 1-octadecanoyl-sn-glycerol 3-phosphate O-acyltransferase (n-C18:0), EC 2.3.1.51
   1-octadecanoyl-sn-glycerol 3-phosphate + Octadecanoyl-ACP (n-C18:0ACP) -> acyl carrier protein + 1,2-dioctadecanoyl-sn-glycerol 3-phosphate  (cytoplasm)
   Genes: WP_003564424.1 or LCACRF28_RS06850 or WP_003564418.1 or WP_003575293.1

63. glycerol-3-phosphate acyltransferase (C18:1), EC 2.3.1.15
   Glycerol 3-phosphate + cis-octadec-11-enoyl-[acyl-carrier protein] (n-C18:1) -> 1-octadec-11-enoyl-sn-glycerol 3-phosphate + acyl carrier protein  (cytoplasm)
   Genes: WP_003565428.1 or (LCACRF28_RS06730 and LCACRF28_RS07675)

64. 1-octadec-7-enoyl-sn-glycerol 3-phosphate O-acyltransferase (n-C18:1), EC 2.3.1.51
   1-octadec-11-enoyl-sn-glycerol 3-phosphate + cis-octadec-11-enoyl-[acyl-carrier protein] (n-C18:1) -> acyl carrier protein + 1,2-dioctadec-11-enoyl-sn-glycerol 3-phosphate  (cytoplasm)
   Genes: WP_003575293.1 or WP_003564424.1 or LCACRF28_RS06850 or WP_003564418.1

65. CDP-diacylglycerol synthetase (n-C18:1), EC 2.7.7.41
   CTP + H+ + 1,2-dioctadec-11-enoyl-sn-glycerol 3-phosphate -> CDP-1,2-dioctadec-11-enoylglycerol + Diphosphate  (cytoplasm)
   Genes: WP_003565800.1 or LCACRF28_RS0113960

66. Phosphatidylglycerol synthase (n-C18:1), EC 2.7.8.5
   CDP-1,2-dioctadec-11-enoylglycerol + Glycerol 3-phosphate -> CMP + H+ + Phosphatidylglycerophosphate (dioctadec-11-enoyl, n-C18:1)  (cytoplasm)
   Genes: LCACRF28_RS09965 or WP_003569518.1

67. phosphatidylglycerol phosphate phosphatase (n-C18:1), EC 3.1.3.27
   H2O + Phosphatidylglycerophosphate (dioctadec-11-enoyl, n-C18:1) -> Phosphatidylglycerol (dioctadec-11-enoyl, n-C18:1) + phosphate  (cytoplasm)
   Genes: WP_003566812.1

68. anteisopentadecanoyl-glycerol-3-phosphate O-acyltransferase, EC 2.3.1.15
   fa4coa,Anteiso-C15:0 CoA Anteisopentadecanoyl-CoA + Glycerol 3-phosphate + H+ -> 1-anteisopentadecanoyl-sn-glycerol 3-phosphate (12-methyl-tetradecanoyl, anteiso-C15) + CoA  (cytoplasm)
   Genes: WP_003565428.1 or (LCACRF28_RS06730 and LCACRF28_RS07675)

69. anteisopentadecanoyl-1-acylglycerol-3-phosphate O-acyltransferase, EC 2.3.1.51
   1-anteisopentadecanoyl-sn-glycerol 3-phosphate (12-methyl-tetradecanoyl, anteiso-C15) + fa4coa,Anteiso-C15:0 CoA Anteisopentadecanoyl-CoA -> CoA + H+ + 1,2-dianteisopentadecanoyl-sn-glycerol 3-phosphate (12-methyl-tetradecanoyl, anteiso-C15)  (cytoplasm)
   Genes: WP_003575293.1 or LCACRF28_RS06850 or WP_003564418.1 or WP_003564424.1

70. anteisopentadecanoyl-phosphatidate cytidylyltransferase, EC 2.7.7.41
   CTP + H+ + 1,2-dianteisopentadecanoyl-sn-glycerol 3-phosphate (12-methyl-tetradecanoyl, anteiso-C15) -> CDP-1,2-dianteisopentadecanoylglycerol (12-methyl-tetradecanoyl, anteiso-C15) + Diphosphate  (cytoplasm)
   Genes: WP_003565800.1 or LCACRF28_RS0113960

71. anteisopentadecanoyl-CDPdiacylglycerolsn-glycerol-3-phosphate 3-phosphatidyltransferase, EC 2.7.8.5
   CDP-1,2-dianteisopentadecanoylglycerol (12-methyl-tetradecanoyl, anteiso-C15) + Glycerol 3-phosphate -> CMP + H+ + Phosphatidylglycerophosphate (12-methyl-tetradecanoyl, anteiso-C15)  (cytoplasm)
   Genes: LCACRF28_RS09965 or WP_003569518.1

72. anteisopentadecanoyl-Phosphatidylglycerophosphate phosphohydrolase, EC 3.1.3.27
   H2O + Phosphatidylglycerophosphate (12-methyl-tetradecanoyl, anteiso-C15) -> Phosphatidylglycerol (12-methyl-tetradecanoyl, anteiso-C15) + phosphate  (cytoplasm)
   Genes: WP_003566812.1

73. anteisoheptadecanoyl-glycerol-3-phosphate O-acyltransferase, EC 2.3.1.15
   fa12coa,Anteiso-C17:0 CoA Anteisoheptadecanoyl-CoA + Glycerol 3-phosphate -> 1-anteisoheptadecanoyl-sn-glycerol 3-phosphate (14-methyl-hexadecanoyl, anteiso-C17) + CoA  (cytoplasm)
   Genes: WP_003565428.1 or (LCACRF28_RS07675 and LCACRF28_RS06730)

74. anteisoheptadecanoyl-1-acylglycerol-3-phosphate O-acyltransferase, EC 2.3.1.51
   1-anteisoheptadecanoyl-sn-glycerol 3-phosphate (14-methyl-hexadecanoyl, anteiso-C17) + fa12coa,Anteiso-C17:0 CoA Anteisoheptadecanoyl-CoA -> CoA + 1,2-dianteisoheptadecanoyl-sn-glycerol 3-phosphate (14-methyl-hexadecanoyl, anteiso-C17)  (cytoplasm)
   Genes: WP_003564424.1 or LCACRF28_RS06850 or WP_003564418.1 or WP_003575293.1

75. anteisoheptadecanoyl-phosphatidate cytidylyltransferase, EC 2.7.7.41
   CTP + H+ + 1,2-dianteisoheptadecanoyl-sn-glycerol 3-phosphate (14-methyl-hexadecanoyl, anteiso-C17) -> CDP-1,2-dianteisoheptadecanoylglycerol (14-methyl-hexadecanoyl, anteiso-C17) + Diphosphate  (cytoplasm)
   Genes: WP_003565800.1 or LCACRF28_RS0113960

76. anteisoheptadecanoyl-CDPdiacylglycerolsn-glycerol-3-phosphate 3-phosphatidyltransferase, EC 2.7.8.5
   CDP-1,2-dianteisoheptadecanoylglycerol (14-methyl-hexadecanoyl, anteiso-C17) + Glycerol 3-phosphate -> CMP + H+ + Phosphatidylglycerophosphate (14-methyl-hexadecanoyl, anteiso-C17)  (cytoplasm)
   Genes: WP_003569518.1 or LCACRF28_RS09965

77. anteisoheptadecanoyl-Phosphatidylglycerophosphate phosphohydrolase, EC 3.1.3.27
   H2O + Phosphatidylglycerophosphate (14-methyl-hexadecanoyl, anteiso-C17) -> Phosphatidylglycerol (14-methyl-hexadecanoyl, anteiso-C17) + phosphate  (cytoplasm)
   Genes: WP_003566812.1

78. anteisoheptadecanoyl-CDPdiacylglycerol-serine O-phosphatidyltransferase, EC 2.7.8.8
   CDP-1,2-dianteisoheptadecanoylglycerol (14-methyl-hexadecanoyl, anteiso-C17) + L-serine -> CMP + H+ + Phosphatidylserine (14-methyl-hexadecanoyl, anteiso-C17)  (cytoplasm)

79. anteisoheptadecanoyl-phosphatidylserine decarboxylase, EC 4.1.1.65
   H+ + Phosphatidylserine (14-methyl-hexadecanoyl, anteiso-C17) -> CO2 + Phosphatidylethanolamine (14-methyl-hexadecanoyl, anteiso-C17)  (cytoplasm)

80. isotetradecanoyl-glycerol-3-phosphate O-acyltransferase, EC 2.3.1.15
   Glycerol 3-phosphate + H+ + fa1coa,Iso-C14:0 CoA Isotetradecanoyl-CoA -> 1-isotetradecanoyl-sn-glycerol 3-phosphate (12-methyl-tridecanoyl, iso-C14) + CoA  (cytoplasm)
   Genes: WP_003565428.1 or (LCACRF28_RS07675 and LCACRF28_RS06730)

81. isotetradecanoyl-1-acylglycerol-3-phosphate O-acyltransferase, EC 2.3.1.51
   1-isotetradecanoyl-sn-glycerol 3-phosphate (12-methyl-tridecanoyl, iso-C14) + fa1coa,Iso-C14:0 CoA Isotetradecanoyl-CoA -> CoA + H+ + 1,2-diisotetradecanoyl-sn-glycerol 3-phosphate (12-methyl-tridecanoyl, iso-C14)  (cytoplasm)
   Genes: WP_003575293.1 or LCACRF28_RS06850 or WP_003564418.1 or WP_003564424.1

82. isotetradecanoyl-phosphatidate cytidylyltransferase, EC 2.7.7.41
   CTP + H+ + 1,2-diisotetradecanoyl-sn-glycerol 3-phosphate (12-methyl-tridecanoyl, iso-C14) -> CDP-1,2-diisotetradecanoylglycerol (12-methyl-tridecanoyl, iso-C14) + Diphosphate  (cytoplasm)
   Genes: LCACRF28_RS0113960 or WP_003565800.1

83. isotetradecanoyl-CDPdiacylglycerolsn-glycerol-3-phosphate 3-phosphatidyltransferase, EC 2.7.8.5
   CDP-1,2-diisotetradecanoylglycerol (12-methyl-tridecanoyl, iso-C14) + Glycerol 3-phosphate -> CMP + H+ + Phosphatidylglycerophosphate (12-methyltridecanoyl, iso-C14)  (cytoplasm)
   Genes: WP_003569518.1 or LCACRF28_RS09965

84. isotetradecanoyl-Phosphatidylglycerophosphate phosphohydrolase, EC 3.1.3.27
   H2O + Phosphatidylglycerophosphate (12-methyltridecanoyl, iso-C14) -> Phosphatidylglycerol (12-methyltridecanoyl, iso-C14) + phosphate  (cytoplasm)
   Genes: WP_003566812.1

85. isopentadecanoyl-glycerol-3-phosphate O-acyltransferase, EC 2.3.1.15
   Glycerol 3-phosphate + H+ + fa3coa,Iso-C15:0 CoA Isopentadecanoyl-CoA -> 1-isopentadecanoyl-sn-glycerol 3-phosphate (13-methyl-tetradecanoyl, iso-C15) + CoA  (cytoplasm)
   Genes: WP_003565428.1 or (LCACRF28_RS06730 and LCACRF28_RS07675)

86. isopentadecanoyl-1-acylglycerol-3-phosphate O-acyltransferase, EC 2.3.1.51
   1-isopentadecanoyl-sn-glycerol 3-phosphate (13-methyl-tetradecanoyl, iso-C15) + fa3coa,Iso-C15:0 CoA Isopentadecanoyl-CoA -> CoA + H+ + 1,2-diisopentadecanoyl-sn-glycerol 3-phosphate (13-methyl-tetradecanoyl, iso-C15)  (cytoplasm)
   Genes: WP_003575293.1 or WP_003564424.1 or LCACRF28_RS06850 or WP_003564418.1

87. isopentadecanoyl-phosphatidate cytidylyltransferase, EC 2.7.7.41
   CTP + H+ + 1,2-diisopentadecanoyl-sn-glycerol 3-phosphate (13-methyl-tetradecanoyl, iso-C15) -> CDP-1,2-diisopentadecanoylglycerol (13-methyl-tetradecanoyl, iso-C15) + Diphosphate  (cytoplasm)
   Genes: LCACRF28_RS0113960 or WP_003565800.1

88. isopentadecanoyl-CDPdiacylglycerolsn-glycerol-3-phosphate 3-phosphatidyltransferase, EC 2.7.8.5
   CDP-1,2-diisopentadecanoylglycerol (13-methyl-tetradecanoyl, iso-C15) + Glycerol 3-phosphate -> CMP + H+ + Phosphatidylglycerophosphate (13-methyltetradecanoyl, iso-C15)  (cytoplasm)
   Genes: WP_003569518.1 or LCACRF28_RS09965

89. isopentadecanoyl-Phosphatidylglycerophosphate phosphohydrolase, EC 3.1.3.27
   H2O + Phosphatidylglycerophosphate (13-methyltetradecanoyl, iso-C15) -> Phosphatidylglycerol (13-methyltetradecanoyl, iso-C15) + phosphate  (cytoplasm)
   Genes: WP_003566812.1

90. isohexadecanoyl-glycerol-3-phosphate O-acyltransferase, EC 2.3.1.15
   Glycerol 3-phosphate + H+ + fa6coa,Iso-C16:0 CoA Isohexadecanoyl-CoA -> 1-isohexadecanoyl-sn-glycerol 3-phosphate (14-methyl-pentadecanoyl, iso-C16) + CoA  (cytoplasm)
   Genes: WP_003565428.1 or (LCACRF28_RS07675 and LCACRF28_RS06730)

91. isohexadecanoyl-1-acylglycerol-3-phosphate O-acyltransferase, EC 2.3.1.51
   1-isohexadecanoyl-sn-glycerol 3-phosphate (14-methyl-pentadecanoyl, iso-C16) + fa6coa,Iso-C16:0 CoA Isohexadecanoyl-CoA -> CoA + H+ + 1,2-diisohexadecanoyl-sn-glycerol 3-phosphate (14-methyl-pentadecanoyl, iso-C16)  (cytoplasm)
   Genes: WP_003564424.1 or LCACRF28_RS06850 or WP_003564418.1 or WP_003575293.1

92. isohexadecanoyl-phosphatidate cytidylyltransferase, EC 2.7.7.41
   CTP + H+ + 1,2-diisohexadecanoyl-sn-glycerol 3-phosphate (14-methyl-pentadecanoyl, iso-C16) -> CDP-1,2-diisohexadecanoylglycerol (14-methyl-pentadecanoyl, iso-C16) + Diphosphate  (cytoplasm)
   Genes: WP_003565800.1 or LCACRF28_RS0113960

93. isohexadecanoyl-CDPdiacylglycerolsn-glycerol-3-phosphate 3-phosphatidyltransferase, EC 2.7.8.5
   CDP-1,2-diisohexadecanoylglycerol (14-methyl-pentadecanoyl, iso-C16) + Glycerol 3-phosphate -> CMP + H+ + Phosphatidylglycerophosphate (14-methylpentadecanoyl, iso-C16)  (cytoplasm)
   Genes: LCACRF28_RS09965 or WP_003569518.1

94. isohexadecanoyl-Phosphatidylglycerophosphate phosphohydrolase, EC 3.1.3.27
   H2O + Phosphatidylglycerophosphate (14-methylpentadecanoyl, iso-C16) -> Phosphatidylglycerol (14-methylpentadecanoyl, iso-C16) + phosphate  (cytoplasm)
   Genes: WP_003566812.1

95. isoheptadecanoyl-glycerol-3-phosphate O-acyltransferase, EC 2.3.1.15
   Glycerol 3-phosphate + fa11coa, Iso-C17:0 CoA Isoheptadecanoyl-CoA -> 1-isoheptadecanoyl-sn-glycerol 3-phosphate (15-methyl-hexadecanoyl, iso-C17) + CoA  (cytoplasm)
   Genes: WP_003565428.1 or (LCACRF28_RS06730 and LCACRF28_RS07675)

96. isoheptadecanoyl-1-acylglycerol-3-phosphate O-acyltransferase, EC 2.3.1.51
   1-isoheptadecanoyl-sn-glycerol 3-phosphate (15-methyl-hexadecanoyl, iso-C17) + fa11coa, Iso-C17:0 CoA Isoheptadecanoyl-CoA -> CoA + 1,2-diisoheptadecanoyl-sn-glycerol 3-phosphate (15-methyl-hexadecanoyl, iso-C17)  (cytoplasm)
   Genes: WP_003575293.1 or WP_003564418.1 or LCACRF28_RS06850 or WP_003564424.1

97. isoheptadecanoyl-phosphatidate cytidylyltransferase, EC 2.7.7.41
   CTP + H+ + 1,2-diisoheptadecanoyl-sn-glycerol 3-phosphate (15-methyl-hexadecanoyl, iso-C17) -> CDP-1,2-diisoheptadecanoylglycerol (15-methyl-hexadecanoyl, iso-C17) + Diphosphate  (cytoplasm)
   Genes: LCACRF28_RS0113960 or WP_003565800.1

98. isoheptadecanoyl-CDPdiacylglycerolsn-glycerol-3-phosphate 3-phosphatidyltransferase, EC 2.7.8.5
   CDP-1,2-diisoheptadecanoylglycerol (15-methyl-hexadecanoyl, iso-C17) + Glycerol 3-phosphate -> CMP + H+ + Phosphatidylglycerophosphate (15-methyl-hexadecanoyl, iso-C17)  (cytoplasm)
   Genes: LCACRF28_RS09965 or WP_003569518.1

99. isoheptadecanoyl-Phosphatidylglycerophosphate phosphohydrolase, EC 3.1.3.27
   H2O + Phosphatidylglycerophosphate (15-methyl-hexadecanoyl, iso-C17) -> Phosphatidylglycerol (15-methyl-hexadecanoyl, iso-C17) + phosphate  (cytoplasm)
   Genes: WP_003566812.1

100. isoheptadecanoyl-CDPdiacylglycerol-serine O-phosphatidyltransferase, EC 2.7.8.8
   CDP-1,2-diisoheptadecanoylglycerol (15-methyl-hexadecanoyl, iso-C17) + L-serine -> CMP + H+ + Phosphatidylserine (15-methyl-hexadecanoyl, iso-C17)  (cytoplasm)

101. isoheptadecanoyl-phosphatidylserine decarboxylase, EC 4.1.1.65
   H+ + Phosphatidylserine (15-methyl-hexadecanoyl, iso-C17) -> CO2 + Phosphatidylethanolamine (15-methyl-hexadecanoyl, iso-C17)  (cytoplasm)

102. glycerol-3-phosphate cytidylyltransferase, EC 2.7.7.39
   CTP + Glycerol 3-phosphate + H+ -> CDPglycerol + Diphosphate  (cytoplasm)

103. glycerol-3-phosphate dehydrogenase (NADP), EC 1.1.1.94
   Glycerol 3-phosphate + NADP+ -> Dihydroxyacetone phosphate + H+ + NADPH  (cytoplasm)
   Genes: LCACRF28_RS09840 or LCACRF28_RS09840

104. glycerol-3-phosphate dehydrogenase (ubiquinone-8), EC 1.1.99.5
   Glycerol 3-phosphate + Ubiquinone-8 -> Dihydroxyacetone phosphate + Ubiquinol-8  (cytoplasm)
   Genes: WP_003583662.1 or LCACRF28_RS11095

105. glycerol-3-phosphate dehydrogenase (menaquinone-8), EC 1.1.99.5
   Glycerol 3-phosphate + Menaquinone 8 -> Dihydroxyacetone phosphate + Menaquinol 8  (cytoplasm)
   Genes: WP_003583662.1 or LCACRF28_RS11095

106. glycerol-3-phosphate dehydrogenase (demethylmenaquinone-8), EC 1.1.99.5
   2-Demethylmenaquinone 8 + Glycerol 3-phosphate -> 2-Demethylmenaquinol 8 + Dihydroxyacetone phosphate  (cytoplasm)
   Genes: WP_003583662.1 or LCACRF28_RS11095

107. glycerol 3 phosphate dehydrogenase FAD, EC 1.1.5.3
   FAD + Glycerol 3-phosphate -> Dihydroxyacetone phosphate + FADH2  (cytoplasm)
   Genes: WP_003583662.1 or LCACRF28_RS11095

108. apolipoprotein N acyl transferase, EC 2.3.1.-
   Acetyl-CoA + H2O + 2,3,4,5-Tetrahydrodipicolinate <-> N Acetyl L 2 amino 6 oxopimelate + CoA  (cytoplasm)
   Genes: 1051654.3.2324.peg or 1051654.3.734.peg

109. CTP:D-fructose-6-phosphate 1-phosphotransferase
   CTP + D-Fructose 6-phosphate <-> CDP + D-Fructose 1,6-bisphosphate + H+  (cytoplasm)
   Genes: LCACRF28_RS08600

110. diacylglycerol kinase (n-C12:0), EC 2.7.1.107
   1,2-Diacyl-sn-glycerol (didodecanoyl, n-C12:0) + ATP -> ADP + H+ + 1,2-didodecanoyl-sn-glycerol 3-phosphate  (cytoplasm)
   Genes: WP_003564476.1 or WP_003565665.1 or LCACRF28_RS07195 or WP_003570166.1 or WP_003585117.1

111. diacylglycerol kinase (n-C14:0), EC 2.7.1.107
   1,2-Diacyl-sn-glycerol (ditetradecanoyl, n-C14:0) + ATP -> ADP + H+ + 1,2-ditetradecanoyl-sn-glycerol 3-phosphate  (cytoplasm)
   Genes: WP_003564476.1 or LCACRF28_RS07195 or WP_003565665.1 or WP_003570166.1 or WP_003585117.1

112. diacylglycerol kinase (n-C14:1), EC 2.7.1.107
   1,2-Diacyl-sn-glycerol (ditetradec-7-enoyl, n-C14:1) + ATP -> ADP + H+ + 1,2-ditetradec-7-enoyl-sn-glycerol 3-phosphate  (cytoplasm)
   Genes: WP_003585117.1 or WP_003565665.1 or LCACRF28_RS07195 or WP_003570166.1 or WP_003564476.1

113. diacylglycerol kinase (n-C16:0), EC 2.7.1.107
   1,2-Diacyl-sn-glycerol (dihexadecanoyl, n-C16:0) + ATP -> ADP + H+ + 1,2-dihexadecanoyl-sn-glycerol 3-phosphate  (cytoplasm)
   Genes: WP_003585117.1 or WP_003564476.1 or WP_003565665.1 or WP_003570166.1 or LCACRF28_RS07195

114. diacylglycerol kinase (n-C16:1), EC 2.7.1.107
   1,2-Diacyl-sn-glycerol (dihexadec-9-enoyl, n-C16:1) + ATP -> ADP + H+ + 1,2-dihexadec-9-enoyl-sn-glycerol 3-phosphate  (cytoplasm)
   Genes: LCACRF28_RS07195 or WP_003565665.1 or WP_003570166.1 or WP_003564476.1 or WP_003585117.1

115. diacylglycerol kinase (n-C18:0), EC 2.7.1.107
   1,2-Diacyl-sn-glycerol (dioctadecanoyl, n-C18:0) + ATP -> ADP + H+ + 1,2-dioctadecanoyl-sn-glycerol 3-phosphate  (cytoplasm)
   Genes: LCACRF28_RS07195 or WP_003565665.1 or WP_003570166.1 or WP_003564476.1 or WP_003585117.1

116. diacylglycerol kinase (n-C18:1), EC 2.7.1.107
   1,2-Diacyl-sn-glycerol (dioctadec-11-enoyl, n-C18:1) + ATP -> ADP + H+ + 1,2-dioctadec-11-enoyl-sn-glycerol 3-phosphate  (cytoplasm)
   Genes: WP_003564476.1 or LCACRF28_RS07195 or WP_003565665.1 or WP_003570166.1 or WP_003585117.1

117. Ethanolamine-Phosphate Cytidylyltransferase, EC 2.7.7.14
   (2-Aminoethyl)phosphonate + CTP + H+ -> CMP-2-aminoethylphosphonate + Diphosphate  (cytoplasm)
   Genes: LCACRF28_RS06375

118. Glycerophosphodiester Phosphodiesterase (Glycerophosphocholine), EC 3.1.4.2, 3.1.4.46
   sn-Glycero-3-phosphocholine + H2O -> Choline + Glycerol 3-phosphate + H+  (cytoplasm)
   Genes: LCACRF28_RS00980 or WP_003584725.1 or LCACRF28_RS06165 or WP_003566801.1 or WP_003576827.1 or LCACRF28_RS10410

119. Choline dehydrogenase (NADP)
   Choline + NADP+ <-> betaine aldehyde + H+ + NADPH  (cytoplasm)
   Genes: WP_003576777.1 or WP_003583714.1 or LCACRF28_RS10575 or WP_003585864.1 or LCACRF28_RS05670

120. Choline Kinase, EC 2.7.1.32
   ATP + Choline -> ADP + choline phosphate(1-) + H+  (cytoplasm)
   Genes: LCACRF28_RS07290 or WP_003579221.1

121. Glycerophosphodiester phosphodiesterase (Glycerophosphoethanolamine), EC 3.1.4.46
   sn-Glycero-3-phosphoethanolamine + H2O -> Ethanolamine + Glycerol 3-phosphate + H+  (cytoplasm)
   Genes: WP_003566801.1 or WP_003576827.1 or LCACRF28_RS10410 or LCACRF28_RS00980 or LCACRF28_RS06165 or WP_003584725.1

122. Glycerophosphodiester phosphodiesterase (Glycerophosphoglycerol), EC 3.1.4.46
   Glycerophosphoglycerol + H2O -> Glycerol 3-phosphate + Glycerol + H+  (cytoplasm)
   Genes: LCACRF28_RS00980 or WP_003584725.1 or LCACRF28_RS06165 or WP_003566801.1 or WP_003576827.1 or LCACRF28_RS10410

123. anteisoheptadecanoyl-Diacylglycerol kinase, EC 2.7.1.107
   1,2-Dianteisoheptadecanoyl-sn-glycerol + ATP -> ADP + H+ + 1,2-dianteisoheptadecanoyl-sn-glycerol 3-phosphate (14-methyl-hexadecanoyl, anteiso-C17)  (cytoplasm)
   Genes: WP_003585117.1 or WP_003570166.1 or WP_003565665.1 or LCACRF28_RS07195 or WP_003564476.1

124. anteisopentadecanoyl-Diacylglycerol kinase, EC 2.7.1.107
   1,2-Dianteisopentadecanoyl-sn-glycerol + ATP -> ADP + H+ + 1,2-dianteisopentadecanoyl-sn-glycerol 3-phosphate (12-methyl-tetradecanoyl, anteiso-C15)  (cytoplasm)
   Genes: LCACRF28_RS07195 or WP_003565665.1 or WP_003570166.1 or WP_003564476.1 or WP_003585117.1

125. isoheptadecanoyl-Diacylglycerol kinase, EC 2.7.1.107
   1,2-Diisoheptadecanoyl-sn-glycerol + ATP -> ADP + H+ + 1,2-diisoheptadecanoyl-sn-glycerol 3-phosphate (15-methyl-hexadecanoyl, iso-C17)  (cytoplasm)
   Genes: WP_003585117.1 or LCACRF28_RS07195 or WP_003565665.1 or WP_003570166.1 or WP_003564476.1

126. isohexadecanoyl-Diacylglycerol kinase, EC 2.7.1.107
   1,2-Diisohexadecanoyl-sn-glycerol + ATP -> ADP + H+ + 1,2-diisohexadecanoyl-sn-glycerol 3-phosphate (14-methyl-pentadecanoyl, iso-C16)  (cytoplasm)
   Genes: WP_003585117.1 or WP_003565665.1 or WP_003570166.1 or LCACRF28_RS07195 or WP_003564476.1

127. isopentadecanoyl-Diacylglycerol kinase, EC 2.7.1.107
   1,2-Diisopentadecanoyl-sn-glycerol + ATP -> ADP + H+ + 1,2-diisopentadecanoyl-sn-glycerol 3-phosphate (13-methyl-tetradecanoyl, iso-C15)  (cytoplasm)
   Genes: WP_003585117.1 or WP_003564476.1 or WP_003570166.1 or WP_003565665.1 or LCACRF28_RS07195

128. isotetradecanoyl-Diacylglycerol kinase, EC 2.7.1.107
   1,2-Diisotetradecanoyl-sn-glycerol + ATP -> ADP + H+ + 1,2-diisotetradecanoyl-sn-glycerol 3-phosphate (12-methyl-tridecanoyl, iso-C14)  (cytoplasm)
   Genes: WP_003585117.1 or WP_003564476.1 or WP_003565665.1 or WP_003570166.1 or LCACRF28_RS07195

129. Lysolecithin 2,3-acylmutase
   2-Acyl-Sn-Glycero-3-Phosphocholine <-> lysophosphatidylcholine  (cytoplasm)
   Genes: LCACRF28_RS09830 or LCACRF28_RS09315 or WP_003583989.1 or WP_003564385.1

130. CTP:N-methylethanolamine-phosphate cytidylyltransferase
   N-methylethanolaminium phosphate(1-) + CTP + H+ <-> CDP-N-methylethanolamine + Diphosphate  (cytoplasm)
   Genes: WP_003585138.1 or LCACRF28_RS04405

131. Phosphoethanolamine Cytidyltransferase, EC 2.7.7.14
   CTP + O-phosphonatoethanaminium(1-) + H+ -> CDP-ethanolamine(1-) + Diphosphate  (cytoplasm)
   Genes: LCACRF28_RS06375

132. Alkyl Acylglycerol Phosphoethanolamine Transferase
   1-alkyl 2-acylglycerol + CDP-ethanolamine(1-) + H+ -> 1-alkyl 2-acylglycerol 3-phosphoethanolamine + CMP + H2O  (cytoplasm)
   Genes: WP_003565157.1 or LCACRF28_RS08320

Genes: LCACRF28_RS03830, WP_003564418.1, LCACRF28_RS06850, WP_003564424.1, WP_003575293.1, WP_003565157.1, LCACRF28_RS08320, WP_032786801.1, 1051654.3.2324.peg, 1051654.3.734.peg, WP_003576777.1, WP_003583714.1, LCACRF28_RS10575, WP_003585864.1, LCACRF28_RS05670, LCACRF28_RS07290, WP_003579221.1, LCACRF28_RS08350, LCACRF28_RS08600, WP_003564476.1, WP_003565665.1, LCACRF28_RS07195, WP_003570166.1, WP_003585117.1, WP_003565800.1, LCACRF28_RS0113960, LCACRF28_RS12160, LCACRF28_RS12155, LCACRF28_RS06375, WP_003565428.1, LCACRF28_RS06730, LCACRF28_RS07675, LCACRF28_RS09840, WP_003583662.1, LCACRF28_RS11095, LCACRF28_RS00275, WP_003586123.1, WP_003569146.1, LCACRF28_RS01640, LCACRF28_RS11090, WP_003585725.1, LCACRF28_RS00980, WP_003584725.1, LCACRF28_RS06165, WP_003566801.1, WP_003576827.1, LCACRF28_RS10410, LCACRF28_RS11730, WP_003573694.1, LCACRF28_RS09830, LCACRF28_RS09315, WP_003583989.1, WP_003564385.1, WP_003585138.1, LCACRF28_RS04405, WP_003566812.1, WP_003569518.1, LCACRF28_RS09965

Subsystem: Glycerophospholipid metabolism